Pentose phosphate pathway in Microcystis aeruginosa (strain NIES-843)
Subsystem of Path2Models BMID000000141745, a genome-scale metabolic model of Microcystis aeruginosa (strain NIES-843). It holds 24 reactions and 44 genes.
The model assigns no subsystems; reactions are grouped by the KEGG pathway of their KEGG reaction, so a group may be only a fragment of its pathway. Arrows are two-way because the pipeline did not curate directions.

- D-fructofuranose 1,6-bisphosphate(4-) <=> D-glyceraldehyde 3-phosphate + glycerone phosphate in the intracellular. D-fructose-1,6-bisphosphate D-glyceraldehyde-3-phosphate-lyase (glycerone-phosphate-forming) (EC 4.1.2.13), encoded by MAE_32470 or MetaCyc_GHO8_3269_MONOMER or MetaCyc_GHO8_4257_MONOMER or MetaCyc_GHO8_4867_MONOMER.
- D-glyceraldehyde 3-phosphate + acetaldehyde <=> 2-deoxy-D-ribofuranose 5-phosphate(2-) in the intracellular. 2-deoxy-D-ribose-5-phosphate acetaldehyde-lyase (D-glyceraldehyde-3-phosphate-forming) (EC 4.1.2.4), encoded by MAE_61230 or MetaCyc_GHO8_6172_MONOMER.
- 2-deoxy-alpha-D-ribose 1-phosphate(2-) <=> 2-deoxy-D-ribofuranose 5-phosphate(2-) in the intracellular. 2-deoxy-D-ribose 1-phosphate 1,5-phosphomutase (EC 5.4.2.7), no gene assigned.
- sedoheptulose 7-phosphate(2-) + D-glyceraldehyde 3-phosphate <=> D-xylulose 5-phosphate(2-) + D-ribose 5-phosphate in the intracellular. Sedoheptulose-7-phosphate:D-glyceraldehyde-3-phosphate glycolaldehyde transferase (EC 2.2.1.1), encoded by MAE_11030 or MAE_11040 or MAE_14970 or MetaCyc_GHO8_1105_MONOMER or MetaCyc_GHO8_1106_MONOMER or MetaCyc_GHO8_1500_MONOMER or MetaCyc_GHO8_6232_MONOMER.
- H(+) + AMP + 5-phosphoribosyl diphosphate <=> ATP + D-ribose 5-phosphate in the intracellular. ATP:D-ribose-5-phosphate diphosphotransferase (EC 2.7.6.1), encoded by MAE_23600 or MetaCyc_GHO8_2374_MONOMER.
- D-ribulose 5-phosphate(2-) <=> D-ribose 5-phosphate in the intracellular. D-ribose-5-phosphate aldose-ketose-isomerase (EC 5.3.1.20, 5.3.1.6), encoded by MAE_02500 or MetaCyc_GHO8_250_MONOMER.
- alpha-D-ribose 1-phosphate(2-) <=> D-ribose 5-phosphate in the intracellular. D-Ribose 1,5-phosphomutase (EC 5.4.2.2, 5.4.2.7), encoded by MAE_52320.
- D-xylulose 5-phosphate(2-) <=> D-ribulose 5-phosphate(2-) in the intracellular. D-Ribulose-5-phosphate 3-epimerase (EC 5.1.3.1), encoded by MAE_61690 or MetaCyc_GHO8_6219_MONOMER.
- CO(2) + D-ribulose 5-phosphate(2-) + NADPH <=> 6-phosphonatooxy-D-gluconate + NADP(+) in the intracellular. 6-phospho-D-gluconate:NADP+ 2-oxidoreductase (decarboxylating) (EC 1.1.1.-, 1.1.1.44), encoded by MAE_15220 or MetaCyc_GHO8_1526_MONOMER.
- H2O + 6-O-phosphono-D-glucono-1,5-lactone <=> H(+) + 6-phosphonatooxy-D-gluconate in the intracellular. 6-Phospho-D-glucono-1,5-lactone lactonohydrolase (EC 3.1.1.31), encoded by MAE_11250 or MetaCyc_GHO8_1127_MONOMER.
- H(+) + 6-O-phosphono-D-glucono-1,5-lactone + NADPH <=> NADP(+) + beta-D-glucose 6-phosphate(2-) in the intracellular. D-glucose-6-phosphate:NADP+ 1-oxidoreductase (EC 1.1.1.49), encoded by MAE_43640 or MetaCyc_GHO8_4398_MONOMER.
- alpha-D-glucose 6-phosphate(2-) <=> beta-D-glucose 6-phosphate(2-) in the intracellular. alpha-D-Glucose 6-phosphate ketol-isomerase (EC 5.1.3.15, 5.3.1.9), encoded by MAE_16590.
- H(+) + D-glucono-1,5-lactone + NADPH <=> beta-D-glucose + NADP(+) in the intracellular. beta-D-Glucose:NADP+ 1-oxoreductase (EC 1.1.1.119, 1.1.1.47), encoded by MetaCyc_GHO8_3650_MONOMER or MetaCyc_GHO8_3652_MONOMER or MetaCyc_GHO8_3654_MONOMER.
- H2O + NADP(+) + D-glyceraldehyde 3-phosphate <=> 2 H(+) + 3-phospho-D-glycerate + NADPH in the intracellular. D-glyceraldehyde 3-phosphate:NADP+ oxidoreductase (EC 1.2.1.9), encoded by MetaCyc_GHO8_2519_MONOMER or MetaCyc_GHO8_3514_MONOMER.
- D-xylulose 5-phosphate(2-) + D-erythrose 4-phosphate(2-) <=> D-glyceraldehyde 3-phosphate + beta-D-fructofuranose 6-phosphate(2-) in the intracellular. D-Fructose 6-phosphate:D-glyceraldehyde-3-phosphate glycolaldehyde transferase (EC 2.2.1.1), encoded by MAE_11030 or MAE_11040 or MAE_14970 or MetaCyc_GHO8_1105_MONOMER or MetaCyc_GHO8_1106_MONOMER or MetaCyc_GHO8_1500_MONOMER or MetaCyc_GHO8_6232_MONOMER.
- D-erythrose 4-phosphate(2-) + beta-D-fructofuranose 6-phosphate(2-) <=> sedoheptulose 7-phosphate(2-) + D-glyceraldehyde 3-phosphate in the intracellular. sedoheptulose-7-phosphate:D-glyceraldehyde-3-phosphate glyceronetransferase (EC 2.2.1.2), encoded by MAE_43370 or MetaCyc_GHO8_4371_MONOMER.
- H2O + acetyl phosphate(2-) + D-glyceraldehyde 3-phosphate <=> D-xylulose 5-phosphate(2-) + phosphate in the intracellular. D-Xylulose 5-phosphate D-glyceraldehyde-3-phosphate-lyase (adding phosphate; acetyl-phosphate-forming) (EC 4.1.2.22, 4.1.2.9), encoded by MetaCyc_GHO8_3512_MONOMER.
- H(+) + D-fructofuranose 1,6-bisphosphate(4-) + ADP <=> ATP + beta-D-fructofuranose 6-phosphate(2-) in the intracellular. ATP:D-fructose-6-phosphate 1-phosphotransferase (EC 2.7.1.11), encoded by MAE_38160 or MAE_52710 or MAE_23860 or MAE_30020 or MetaCyc_GHO8_3844_MONOMER or MetaCyc_GHO8_5312_MONOMER.
- H2O + D-fructofuranose 1,6-bisphosphate(4-) <=> beta-D-fructofuranose 6-phosphate(2-) + phosphate in the intracellular. D-Fructose-1,6-bisphosphate 1-phosphohydrolase (EC 3.1.3.11), encoded by MAE_23860 or MAE_30020 or MAE_38160 or MAE_52710 or MetaCyc_GHO8_2400_MONOMER or MetaCyc_GHO8_3022_MONOMER.
- beta-D-fructofuranose 6-phosphate(2-) <=> alpha-D-glucose 6-phosphate(2-) in the intracellular. alpha-D-Glucose 6-phosphate ketol-isomerase (EC 5.3.1.9), encoded by MAE_16590 or MetaCyc_GHO8_1663_MONOMER.
- H(+) + AMP + D-fructofuranose 1,6-bisphosphate(4-) <=> ADP + beta-D-fructofuranose 6-phosphate(2-) in the intracellular. ADP:D-fructose-6-phosphate 1-phosphotransferase (EC 2.7.1.146), encoded by MAE_23860 or MAE_30020 or MAE_38160 or MAE_52710.
- H2O + D-glucono-1,5-lactone <=> H(+) + D-gluconate in the intracellular. D-Glucono-1,5-lactone lactonohydrolase (EC 3.1.1.17), no gene assigned.
- AH2 + D-glucono-1,5-lactone <=> D-glucopyranose + an oxidized electron acceptor in the intracellular. D-glucose:acceptor 1-oxidoreductase (EC 1.1.99.10, 1.1.99.35), encoded by MetaCyc_GHO8_3650_MONOMER or MetaCyc_GHO8_3652_MONOMER or MetaCyc_GHO8_3654_MONOMER.
- H(+) + 2-phospho-D-glycerate + ADP <=> D-glycerate + ATP in the intracellular. ATP:(R)-glycerate 2-phosphotransferase (EC 2.7.1.165, 2.7.1.31), no gene assigned.

Genes: MAE_32470, MetaCyc_GHO8_3269_MONOMER, MetaCyc_GHO8_4257_MONOMER, MetaCyc_GHO8_4867_MONOMER, MAE_38160, MAE_52710, MAE_23860, MAE_30020, MetaCyc_GHO8_3844_MONOMER, MetaCyc_GHO8_5312_MONOMER, MetaCyc_GHO8_2400_MONOMER, MetaCyc_GHO8_3022_MONOMER, MAE_16590, MetaCyc_GHO8_1663_MONOMER, MAE_61230, MetaCyc_GHO8_6172_MONOMER, MAE_23600, MetaCyc_GHO8_2374_MONOMER, MAE_11030, MAE_11040, MAE_14970, MetaCyc_GHO8_1105_MONOMER, MetaCyc_GHO8_1106_MONOMER, MetaCyc_GHO8_1500_MONOMER, MetaCyc_GHO8_6232_MONOMER, MAE_02500, MetaCyc_GHO8_250_MONOMER, MAE_61690, MetaCyc_GHO8_6219_MONOMER, MAE_15220, MetaCyc_GHO8_1526_MONOMER, MAE_11250, MetaCyc_GHO8_1127_MONOMER, MAE_43640, MetaCyc_GHO8_4398_MONOMER, MAE_43370, MetaCyc_GHO8_4371_MONOMER, MAE_52320, MetaCyc_GHO8_3650_MONOMER, MetaCyc_GHO8_3652_MONOMER, MetaCyc_GHO8_3654_MONOMER, MetaCyc_GHO8_2519_MONOMER, MetaCyc_GHO8_3514_MONOMER, MetaCyc_GHO8_3512_MONOMER